KBase model GCF_000025345.1: Oxidative Phosphorylation
Organism: Geodermatophilus obscurus DSM 43160
15 reactions and 22 genes.
The model file names no subsystems; reactions are grouped by the subsystem or pathway that their identifiers have in BiGG, VMH, KEGG or MetaCyc, so a group may be only a fragment of its pathway.

- NADPH + H+ + Ubiquinone-8 → NADP + Ubiquinol-8 in the cytosol. quinone reductase (EC 1.6.5.2, 1.6.99.6), encoded by GOBS_RS08385.
- 2 H+ [cytosol] + H2 [cytosol] + Ubiquinone-8 [cytosol] → 2 H+ [extracellular space] + Ubiquinol-8 [cytosol]. hydrogenase (ubiquinone-8: 2 protons) (EC 1.18.99.1), encoded by GOBS_RS17630 and GOBS_RS13380.
- FADH2 + Ubiquinone-8 → FAD + H+ + Ubiquinol-8 in the cytosol. succinate dehyrdogenase, encoded by GOBS_RS08840 and GOBS_RS05235 and GOBS_RS08835 and GOBS_RS05230.
- NADH + H+ + 2-Demethylmenaquinone 8 → NAD + 2-Demethylmenaquinol 8 in the cytosol. quinone reductase (EC 1.6.5.2, 1.6.5.3), encoded by GOBS_RS18775 and GOBS_RS09490.
- NADH [cytosol] + 3.8 H+ [cytosol] + 2-Demethylmenaquinone 8 [cytosol] ⇌ NAD [cytosol] + 2.8 H+ [extracellular space] + 2-Demethylmenaquinol 8 [cytosol]. NADH dehydrogenase (demethylmenaquinone-8 & 2.8 protons) (EC 1.6.5.3), encoded by GOBS_RS08385.
- NADH [cytosol] + NADP [cytosol] + 2 H+ [extracellular space] ⇌ NAD [cytosol] + NADPH [cytosol] + 2 H+ [cytosol]. NAD(P) transhydrogenase (EC 1.6.1.1), encoded by GOBS_RS10635 and GOBS_RS10630.
- L-Lactate + Ubiquinone-8 → Pyruvate + Ubiquinol-8 in the cytosol. lactate oxidation (EC 1.1.2.3), encoded by GOBS_RS11920 and GOBS_RS02265.
- NADPH + H+ + 2-Demethylmenaquinone 8 → NADP + 2-Demethylmenaquinol 8 in the cytosol. quinone reductase (EC 1.6.5.2, 1.6.99.6), encoded by GOBS_RS08385.
- Formate [cytosol] + 3 H+ [cytosol] + Ubiquinone-8 [cytosol] → CO2 [cytosol] + 2 H+ [extracellular space] + Ubiquinol-8 [cytosol]. formate dehydrogenase (quinone-8: 2 protons) (EC 1.2.2.1), encoded by GOBS_RS01715 and GOBS_RS01720 and GOBS_RS01725.
- NADH + H+ + Menaquinone 8 → NAD + Menaquinol 8 in the cytosol. NADH dehydrogenase (menaquinone-8 & 0 protons) (EC 1.6.5.3), encoded by GOBS_RS18775 and GOBS_RS09490.
- 2 H+ [cytosol] + Nitrate [cytosol] + Menaquinol 8 [cytosol] ⇌ H2O [cytosol] + 2 H+ [extracellular space] + Nitrite [cytosol] + Menaquinone 8 [cytosol]. Nitrate reductase (Menaquinol-8), encoded by GOBS_RS14915.
- NADH [cytosol] + 3 H+ [cytosol] + Menaquinone 8 [cytosol] → NAD [cytosol] + 2 H+ [extracellular space] + Menaquinol 8 [cytosol]. NADH dehydrogenase (menaquinone-8 & 2 protons) (EC 1.6.5.3), encoded by GOBS_RS08385.
- 0.5 O2 [cytosol] + 2 H+ [cytosol] + Menaquinol 8 [cytosol] → H2O [cytosol] + 2 H+ [extracellular space] + Menaquinone 8 [cytosol]. cytochrome oxidase bd (menaquinol-8: 2 protons), encoded by GOBS_RS16380 or (GOBS_RS17630 and GOBS_RS13380) or GOBS_RS16375 or (GOBS_RS17635 and GOBS_RS13375) or GOBS_RS05240.
- NADPH + H+ + Menaquinone 8 → NADP + Menaquinol 8 in the cytosol. NADPH Quinone Reductase (Menaquinone-8) (EC 1.6.99.6), encoded by GOBS_RS08385.
- L-Lactate + Menaquinone 8 → Pyruvate + Menaquinol 8 in the cytosol. L-Lactate dehydrogenase (menaquinone) (EC 1.1.2.3), encoded by GOBS_RS11920 and GOBS_RS02265.